# Biosynthesis of secondary metabolites - Ectopseudomonas oleovorans (part 3 of 3)
KEGG pathway ppse01110
Organism: Ectopseudomonas oleovorans (Prokaryotes > Bacteria > other Gammaproteobacteria > Ectopseudomonas)
Derived from the reference map by orthology, which does not show that the pathway is active here.

Further reactions:
* N-Acetyl-L-glutamate 5-semialdehyde <=> N-Acetyl-L-glutamate 5-phosphate. N-Acetyl-L-glutamate 5-semialdehyde + Orthophosphate + NADP+ <=> N-Acetyl-L-glutamate 5-phosphate + NADPH + H+ (R03443, EC 1.2.1.38). Catalysed by N-acetyl-gamma-glutamyl-phosphate reductase: argC1 (BN5_3732), argC3 (BN5_4457).
* L-Ornithine <=> Putrescine. L-Ornithine <=> Putrescine + CO2 (R00670, EC 4.1.1.17). Catalysed by ornithine decarboxylase: speC (BN5_0693).
* sn-Glycerol 3-phosphate <=> Glycerone phosphate. sn-Glycerol 3-phosphate + NAD+ <=> Glycerone phosphate + NADH + H+ (R00842, EC 1.1.1.94). Catalysed by glycerol-3-phosphate dehydrogenase (NAD(P)+): gpsA (BN5_1795).
* sn-Glycerol 3-phosphate <=> Glycerone phosphate. sn-Glycerol 3-phosphate + NADP+ <=> Glycerone phosphate + NADPH + H+ (R00844, EC 1.1.1.94). Catalysed by glycerol-3-phosphate dehydrogenase (NAD(P)+): gpsA.
* sn-Glycerol 3-phosphate <=> Glycerone phosphate. sn-Glycerol 3-phosphate + FAD <=> Glycerone phosphate + FADH2 (R00848, EC 1.1.5.3). Catalysed by glycerol-3-phosphate dehydrogenase: glpD1 (BN5_1113), glpD3 (BN5_1368).
* sn-Glycerol 3-phosphate <=> 1-Acyl-sn-glycerol 3-phosphate. sn-Glycerol 3-phosphate + Acyl-CoA <=> 1-Acyl-sn-glycerol 3-phosphate + CoA (R00851, EC 2.3.1.15). Catalysed by glycerol-3-phosphate O-acyltransferase: plsB (BN5_1361).
* sn-Glycerol 3-phosphate <=> 1-Acyl-sn-glycerol 3-phosphate. Acyl phosphate + sn-Glycerol 3-phosphate <=> 1-Acyl-sn-glycerol 3-phosphate + Orthophosphate (R12241, EC 2.3.1.275). Catalysed by acyl phosphate:glycerol-3-phosphate acyltransferase: ygiH (BN5_3782).
* D-Ribulose 5-phosphate <=> D-Xylulose 5-phosphate (R01529, EC 5.1.3.1). Catalysed by ribulose-phosphate 3-epimerase: rpe (BN5_3754).
* 2-Polyprenyl-6-methoxyphenol <=> 2-Polyprenyl-6-methoxy-1,4-benzoquinone. 2-Polyprenyl-6-methoxyphenol + Oxygen <=> 2-Polyprenyl-6-methoxy-1,4-benzoquinone + H2O (R08773, EC 1.14.13.-). Catalysed by 2-octaprenyl-6-methoxyphenol hydroxylase: ubiH.
* 2-Polyprenyl-6-methoxy-1,4-benzoquinone <=> 2-Polyprenyl-3-methyl-6-methoxy-1,4-benzoquinone. 2-Polyprenyl-6-methoxy-1,4-benzoquinone + S-Adenosyl-L-methionine <=> 2-Polyprenyl-3-methyl-6-methoxy-1,4-benzoquinone + S-Adenosyl-L-homocysteine (R08774). Catalysed by demethylmenaquinone methyltransferase / 2-methoxy-6-polyprenyl-1,4-benzoquinol methylase: ubiE.
* 2-Polyprenyl-3-methyl-6-methoxy-1,4-benzoquinone <=> 2-Polyprenyl-3-methyl-5-hydroxy-6-methoxy-1,4-benzoquinone. 2-Polyprenyl-3-methyl-6-methoxy-1,4-benzoquinone + Reduced acceptor + Oxygen <=> 2-Polyprenyl-3-methyl-5-hydroxy-6-methoxy-1,4-benzoquinone + Acceptor + H2O (R08775, EC 1.14.13.-). Catalysed by 3-demethoxyubiquinol 3-hydroxylase: BN5_3740.
* D-Fructose 1,6-bisphosphate <=> Glycerone phosphate + D-Glyceraldehyde 3-phosphate (R01068, EC 4.1.2.13). Catalysed by fructose-bisphosphate aldolase, class II: fbaA (BN5_0349).
* D-Glyceraldehyde 3-phosphate <=> Glycerone phosphate (R01015, EC 5.3.1.1). Catalysed by triosephosphate isomerase (TIM): tpiA (BN5_0924).
* D-Glyceraldehyde 3-phosphate <=> 3-Phospho-D-glyceroyl phosphate. D-Glyceraldehyde 3-phosphate + Orthophosphate + NAD+ <=> 3-Phospho-D-glyceroyl phosphate + NADH + H+ (R01061, EC 1.2.1.12). Catalysed by glyceraldehyde 3-phosphate dehydrogenase (phosphorylating): gap (BN5_1393), gapA (BN5_3049).
* D-Glyceraldehyde 3-phosphate + D-Fructose 6-phosphate <=> D-Erythrose 4-phosphate + D-Xylulose 5-phosphate. D-Fructose 6-phosphate + D-Glyceraldehyde 3-phosphate <=> D-Erythrose 4-phosphate + D-Xylulose 5-phosphate (R01067, EC 2.2.1.1). Catalysed by transketolase: tktA (BN5_0344).
* D-Glyceraldehyde 3-phosphate + Sedoheptulose 7-phosphate <=> D-Xylulose 5-phosphate + D-Ribose 5-phosphate. Sedoheptulose 7-phosphate + D-Glyceraldehyde 3-phosphate <=> D-Ribose 5-phosphate + D-Xylulose 5-phosphate (R01641, EC 2.2.1.1). Catalysed by transketolase: tktA.
* D-Ribose 5-phosphate <=> 5-Phospho-alpha-D-ribose 1-diphosphate. ATP + D-Ribose 5-phosphate <=> AMP + 5-Phospho-alpha-D-ribose 1-diphosphate (R01049, EC 2.7.6.1). Catalysed by ribose-phosphate pyrophosphokinase: prs (BN5_3371).
* D-Ribose 5-phosphate <=> D-Ribulose 5-phosphate (R01056, EC 5.3.1.6). Catalysed by ribose 5-phosphate isomerase A: rpiA (BN5_4036).
* D-Glyceraldehyde 3-phosphate + Sedoheptulose 7-phosphate <=> D-Erythrose 4-phosphate + D-Fructose 6-phosphate. Sedoheptulose 7-phosphate + D-Glyceraldehyde 3-phosphate <=> D-Erythrose 4-phosphate + D-Fructose 6-phosphate (R08575, EC 2.2.1.2). Catalysed by transaldolase: talB (BN5_2254).
* D-Fructose 6-phosphate <=> D-Fructose 1,6-bisphosphate. D-Fructose 1,6-bisphosphate + H2O <=> D-Fructose 6-phosphate + Orthophosphate (R00762, EC 3.1.3.11). Catalysed by fructose-1,6-bisphosphatase I: fbp (BN5_0392).
* L-2-Aminoadipate <=> 2-Oxoadipate. L-2-Aminoadipate + 2-Oxoglutarate <=> 2-Oxoadipate + L-Glutamate (R01939, EC 2.6.1.39). Catalysed by 2-aminoadipate transaminase: BN5_2413.
* 2-Oxoadipate <=> Glutaryl-CoA. 2-Oxoadipate + CoA + NAD+ <=> Glutaryl-CoA + CO2 + NADH + H+ (R01933, EC 1.2.1.-). Catalysed by dihydrolipoyl dehydrogenase: lpdA; 2-oxoglutarate dehydrogenase E2 component (dihydrolipoamide succinyltransferase): sucB.
* Glutaryl-CoA <=> Crotonoyl-CoA. Glutaryl-CoA + Electron-transferring flavoprotein <=> Crotonoyl-CoA + Reduced electron-transferring flavoprotein + CO2 (R02488, EC 1.3.8.6). Catalysed by glutaryl-CoA dehydrogenase: gcdH (BN5_4248).
* Indole <=> L-Tryptophan. L-Serine + Indole <=> L-Tryptophan + H2O (R00674, EC 4.2.1.20). Catalysed by tryptophan synthase alpha chain: trpA; tryptophan synthase beta chain: trpB.
* Urea-1-carboxylate <=> CO2. Urea-1-carboxylate + H2O <=> 2 CO2 + 2 Ammonia (R00005, EC 3.5.1.54). Catalysed by allophanate hydrolase: BN5_0595.
* L-Arginine <=> L-Citrulline. L-Arginine + H2O <=> L-Citrulline + Ammonia (R00552, EC 3.5.3.6). Catalysed by arginine deiminase: BN5_3331.
* L-Arginine <=> Agmatine. L-Arginine <=> Agmatine + CO2 (R00566, EC 4.1.1.19). Catalysed by arginine decarboxylase: adi (BN5_2214); arginine decarboxylase: BN5_0613.
* Agmatine <=> Putrescine. Agmatine + H2O <=> Putrescine + Urea (R01157, EC 3.5.3.11). Catalysed by agmatinase: speB (BN5_3893).
* Agmatine <=> N-Carbamoylputrescine. Agmatine + H2O <=> N-Carbamoylputrescine + Ammonia (R01416, EC 3.5.3.12). Catalysed by agmatine deiminase: BN5_0257.
* Propanoyl-CoA <=> (S)-Methylmalonyl-CoA. ATP + Propanoyl-CoA + HCO3- <=> ADP + Orthophosphate + (S)-Methylmalonyl-CoA (R01859, EC 6.4.1.3). Catalysed by acetyl-CoA/propionyl-CoA/long-chain acyl-CoA carboxylase, biotin carboxylase, biotin carboxyl carrier protein: accC3.
* Prephenate <=> 3-(4-Hydroxyphenyl)pyruvate. Prephenate + NAD+ <=> 3-(4-Hydroxyphenyl)pyruvate + CO2 + NADH + H+ (R01728, EC 1.3.1.12). Catalysed by cyclohexadieny/prephenate dehydrogenase / 3-phosphoshikimate 1-carboxyvinyltransferase: aroA.
* Isocitrate <=> Oxalosuccinate. Isocitrate + NADP+ <=> Oxalosuccinate + NADPH + H+ (R01899, EC 1.1.1.42). Catalysed by isocitrate dehydrogenase: icd (BN5_1863), icdA (BN5_1864).
* Oxalosuccinate <=> 2-Oxoglutarate. Oxalosuccinate <=> 2-Oxoglutarate + CO2 (R00268, EC 1.1.1.42). Catalysed by isocitrate dehydrogenase: icd, icdA.
* (S)-Malate <=> Oxaloacetate. (S)-Malate + Quinone <=> Oxaloacetate + Hydroquinone (R00361, EC 1.1.5.4). Catalysed by malate dehydrogenase (quinone): mqoA (BN5_0860), mqoB (BN5_1358).
* (S)-Malate <=> Fumarate. (S)-Malate <=> Fumarate + H2O (R01082, EC 4.2.1.2). Catalysed by fumarate hydratase, class I: fumB (BN5_1202); fumarate hydratase, class II: fumC (BN5_1524).
* D-Glucose 1-phosphate <=> alpha-D-Glucose 6-phosphate (R00959, EC 5.4.2.2). Catalysed by phosphomannomutase / phosphoglucomutase: algC.
* alpha-D-Glucose 6-phosphate <=> beta-D-Glucose 6-phosphate (R02739, EC 5.1.3.15, 5.3.1.9). Catalysed by glucose-6-phosphate 1-epimerase: BN5_0059; glucose-6-phosphate isomerase: pgi (BN5_0942).
* beta-D-Glucose 6-phosphate <=> D-Glucono-1,5-lactone 6-phosphate. beta-D-Glucose 6-phosphate + NADP+ <=> D-Glucono-1,5-lactone 6-phosphate + NADPH + H+ (R02736, EC 1.1.1.363, 1.1.1.49). Catalysed by glucose-6-phosphate 1-dehydrogenase: zwf1 (BN5_1300), zwf3 (BN5_4317).
* D-Glucono-1,5-lactone 6-phosphate <=> 6-Phospho-D-gluconate. D-Glucono-1,5-lactone 6-phosphate + H2O <=> 6-Phospho-D-gluconate (R02035, EC 3.1.1.31). Catalysed by 6-phosphogluconolactonase: pgl (BN5_1301).
* beta-D-Glucose 6-phosphate <=> D-Glucono-1,5-lactone 6-phosphate. beta-D-Glucose 6-phosphate + NAD+ <=> D-Glucono-1,5-lactone 6-phosphate + NADH + H+ (R10907, EC 1.1.1.363). Catalysed by glucose-6-phosphate 1-dehydrogenase: zwf1, zwf3.
* alpha-D-Glucose 6-phosphate <=> beta-D-Fructose 6-phosphate (R02740, EC 5.3.1.9). Catalysed by glucose-6-phosphate isomerase: pgi.
* alpha-D-Glucose 6-phosphate <=> D-Fructose 6-phosphate (R13199, EC 5.3.1.9). Catalysed by glucose-6-phosphate isomerase: pgi.
* D-Glucose 1-phosphate <=> D-Glucose 6-phosphate (R08639, EC 5.4.2.2). Catalysed by phosphomannomutase / phosphoglucomutase: algC.
* D-Glucose 6-phosphate <=> D-Glucose. ATP + D-Glucose <=> ADP + D-Glucose 6-phosphate (R00299, EC 2.7.1.2). Catalysed by glucokinase: glk (BN5_1344).
* D-Gluconic acid <=> 6-Phospho-D-gluconate. ATP + D-Gluconic acid <=> ADP + 6-Phospho-D-gluconate (R01737, EC 2.7.1.12). Catalysed by gluconokinase: BN5_2171.
* D-Glucose 6-phosphate <=> D-Fructose 6-phosphate (R00771, EC 5.3.1.9). Catalysed by glucose-6-phosphate isomerase: pgi.
* 1D-myo-Inositol 3-phosphate <=> myo-Inositol. 1D-myo-Inositol 3-phosphate + H2O <=> myo-Inositol + Orthophosphate (R01187, EC 3.1.3.25). Catalysed by myo-inositol-1(or 4)-monophosphatase: suhB (BN5_3272).
* L-Homoserine <=> O-Succinyl-L-homoserine. Succinyl-CoA + L-Homoserine <=> CoA + O-Succinyl-L-homoserine (R01777, EC 2.3.1.46). Catalysed by homoserine O-acetyltransferase/O-succinyltransferase: metX (BN5_3973).
* Succinate <=> Succinyl-CoA. ATP + Succinate + CoA <=> ADP + Orthophosphate + Succinyl-CoA (R00405, EC 6.2.1.5). Catalysed by succinyl-CoA synthetase alpha subunit: sucD (BN5_2173); succinyl-CoA synthetase beta subunit: sucC (BN5_2174).
* Succinate <=> Fumarate. Quinone + Succinate <=> Hydroquinone + Fumarate (R02164, EC 1.3.5.1). Catalysed by succinate dehydrogenase flavoprotein subunit: sdhA (BN5_2179); succinate dehydrogenase iron-sulfur subunit: sdhB (BN5_2178); succinate dehydrogenase cytochrome b subunit: sdhC (BN5_2181), BN5_4448; succinate dehydrogenase membrane anchor subunit: sdhD (BN5_2180).
* L-Threonine <=> Glycine. L-Threonine <=> Glycine + Acetaldehyde (R00751, EC 4.1.2.48). Catalysed by threonine aldolase: BN5_1497, ltaA (BN5_3951).
* L-Threonine <=> 2-Oxobutanoate. L-Threonine <=> 2-Oxobutanoate + Ammonia (R00996, EC 4.3.1.19). Catalysed by threonine dehydratase: ilvA.
* beta-Citronellol <=> (R)-(+)-Citronellal. beta-Citronellol + NAD+ <=> (R)-(+)-Citronellal + NADH + H+ (R10125, EC 1.1.1.-). Catalysed by citronellol/citronellal dehydrogenase: BN5_2434; citronellol/citronellal dehydrogenase: BN5_2439.
* Penicillin <=> 6-Aminopenicillanate. Penicillin + H2O <=> Carboxylate + 6-Aminopenicillanate (R02170, EC 3.5.1.11). Catalysed by penicillin G amidase: paC (BN5_4052).
* Fe-coproporphyrin III <=> Coproporphyrin III. Fe-coproporphyrin III + 2 H+ <=> Coproporphyrin III + Fe2+ (R11329, EC 4.99.1.9). Catalysed by protoporphyrin/coproporphyrin ferrochelatase: hemH.
* Aminofructose 6-phosphate <=> Iminoerythrose 4-phosphate. Aminofructose 6-phosphate + D-Ribose 5-phosphate <=> Iminoerythrose 4-phosphate + Sedoheptulose 7-phosphate (R06590, EC 2.2.1.1). Catalysed by transketolase: tktA.
* AMP <=> ADP. ATP + AMP <=> 2 ADP (R00127, EC 2.7.4.3). Catalysed by adenylate kinase: adk (BN5_1101).
* IMP <=> 1-(5'-Phosphoribosyl)-5-formamido-4-imidazolecarboxamide. IMP + H2O <=> 1-(5'-Phosphoribosyl)-5-formamido-4-imidazolecarboxamide (R01127, EC 3.5.4.10). Catalysed by phosphoribosylaminoimidazolecarboxamide formyltransferase / IMP cyclohydrolase: purH (BN5_0599).
* IMP <=> Xanthosine 5'-phosphate. IMP + NAD+ + H2O <=> Xanthosine 5'-phosphate + NADH + H+ (R01130, EC 1.1.1.205). Catalysed by IMP dehydrogenase: guaB (BN5_1051).
* Xanthosine 5'-phosphate <=> Xanthine. Xanthosine 5'-phosphate + Diphosphate <=> Xanthine + 5-Phospho-alpha-D-ribose 1-diphosphate (R02142, EC 2.4.2.22, 2.4.2.8). Catalysed by hypoxanthine phosphoribosyltransferase: BN5_3435; xanthine phosphoribosyltransferase: xpt (BN5_0169).
* Xanthosine 5'-phosphate <=> Xanthosine. Xanthosine 5'-phosphate + H2O <=> Xanthosine + Orthophosphate (R02719, EC 3.1.3.5). Catalysed by 5'-nucleotidase: BN5_2150, BN5_3392; 5'/3'-nucleotidase: surE (BN5_2805); 5'-nucleotidase / UDP-sugar diphosphatase: BN5_3390.
* Xanthosine <=> Xanthine. Xanthosine + Orthophosphate <=> Xanthine + alpha-D-Ribose 1-phosphate (R02297, EC 2.4.2.1). Catalysed by purine/pyrimidine-nucleoside phosphorylase: BN5_2188.
* L-Asparagine <=> L-Aspartate. L-Asparagine + H2O <=> L-Aspartate + Ammonia (R00485, EC 3.5.1.1). Catalysed by L-asparaginase: ansA (BN5_0087).
* Sulfate <=> Adenylyl sulfate. ATP + Sulfate <=> Diphosphate + Adenylyl sulfate (R00529, EC 2.7.7.4). Catalysed by bifunctional enzyme CysN/CysC: BN5_3491; sulfate adenylyltransferase subunit 2: BN5_3492.
* L-Asparagine <=> L-Aspartate. ATP + L-Aspartate + L-Glutamine + H2O <=> AMP + Diphosphate + L-Asparagine + L-Glutamate (R00578, EC 6.3.5.4). Catalysed by asparagine synthase (glutamine-hydrolysing): asnB (BN5_2756).
* N-Acetylornithine <=> L-Ornithine. N-Acetylornithine + H2O <=> Acetate + L-Ornithine (R00669, EC 3.5.1.16). Catalysed by acetylornithine deacetylase: argE (BN5_0273).
* Ethanol <=> Acetaldehyde. Ethanol + NADP+ <=> Acetaldehyde + NADPH + H+ (R00746, EC 1.1.1.2). Catalysed by alcohol/geraniol dehydrogenase (NADP+): BN5_0783.
* Ethanol <=> Acetaldehyde. Ethanol + NAD+ <=> Acetaldehyde + NADH + H+ (R00754, EC 1.1.1.1). Catalysed by S-(hydroxymethyl)glutathione dehydrogenase / alcohol dehydrogenase: adhC (BN5_2809); alcohol dehydrogenase, propanol-preferring: adhA (BN5_0066).
* 5-Phosphoribosylamine <=> 5-Phospho-alpha-D-ribose 1-diphosphate. 5-Phosphoribosylamine + Diphosphate + L-Glutamate <=> L-Glutamine + 5-Phospho-alpha-D-ribose 1-diphosphate + H2O (R01072, EC 2.4.2.14). Catalysed by amidophosphoribosyltransferase: purF (BN5_2376).
* L-Leucine <=> 4-Methyl-2-oxopentanoate. L-Leucine + H2O + NAD+ <=> 4-Methyl-2-oxopentanoate + Ammonia + NADH + H+ (R01088, EC 1.4.1.9). Catalysed by leucine dehydrogenase: ldh.
* L-Leucine <=> 4-Methyl-2-oxopentanoate. L-Leucine + 2-Oxoglutarate <=> 4-Methyl-2-oxopentanoate + L-Glutamate (R01090, EC 2.6.1.42). Catalysed by branched-chain amino acid aminotransferase: ilvE.
* Butanoyl-CoA <=> Crotonoyl-CoA. Butanoyl-CoA + FAD <=> FADH2 + Crotonoyl-CoA (R01175, EC 1.3.8.7). Catalysed by acyl-CoA dehydrogenase: acdC (BN5_1314), BN5_1826, BN5_2498.
* alpha-D-Glucose <=> beta-D-Glucose (R01602, EC 5.1.3.3). Catalysed by aldose 1-epimerase: BN5_1157.
* beta-D-Glucose <=> beta-D-Glucose 6-phosphate. ATP + beta-D-Glucose <=> ADP + beta-D-Glucose 6-phosphate (R01600, EC 2.7.1.2). Catalysed by glucokinase: glk.
* Apo-[acyl-carrier protein] <=> Acyl-carrier protein. CoA + Apo-[acyl-carrier protein] <=> Adenosine 3',5'-bisphosphate + Acyl-carrier protein (R01625, EC 2.7.8.7). Catalysed by enterobactin synthetase component D / holo-[acyl-carrier protein] synthase: entD.
* alpha-D-Glucose <=> alpha-D-Glucose 6-phosphate. ATP + alpha-D-Glucose <=> ADP + alpha-D-Glucose 6-phosphate (R01786, EC 2.7.1.2). Catalysed by glucokinase: glk.
* (S)-3-Hydroxybutanoyl-CoA <=> Acetoacetyl-CoA. (S)-3-Hydroxybutanoyl-CoA + NAD+ <=> Acetoacetyl-CoA + NADH + H+ (R01975, EC 1.1.1.35). Catalysed by 3-hydroxyacyl-CoA dehydrogenase / enoyl-CoA hydratase / 3-hydroxybutyryl-CoA epimerase: BN5_2237; 3-hydroxyacyl-CoA dehydrogenase / enoyl-CoA hydratase / 3-hydroxybutyryl-CoA epimerase / enoyl-CoA isomerase: fadB (BN5_1379).
* Prunasin <=> Mandelonitrile. Prunasin + H2O <=> Mandelonitrile + D-Glucose (R02558, EC 3.2.1.21). Catalysed by beta-glucosidase: bglX.
* Prunasin <=> Amygdalin. Prunasin + D-Glucose <=> Amygdalin + H2O (R02985, EC 3.2.1.21). Catalysed by beta-glucosidase: bglX.
* (S)-3-Hydroxybutanoyl-CoA <=> Crotonoyl-CoA. (S)-3-Hydroxybutanoyl-CoA <=> Crotonoyl-CoA + H2O (R03026, EC 4.2.1.17). Catalysed by 3-hydroxyacyl-CoA dehydrogenase / enoyl-CoA hydratase / 3-hydroxybutyryl-CoA epimerase: BN5_2237; 3-hydroxyacyl-CoA dehydrogenase / enoyl-CoA hydratase / 3-hydroxybutyryl-CoA epimerase / enoyl-CoA isomerase: fadB.
* (S)-2-Methylbutanoyl-CoA <=> 2-Methylbut-2-enoyl-CoA. (S)-2-Methylbutanoyl-CoA + Acceptor <=> 2-Methylbut-2-enoyl-CoA + Reduced acceptor (R03172, EC 1.3.8.7). Catalysed by acyl-CoA dehydrogenase: acdC, BN5_1826, BN5_2498.
* 5-Phosphoribosylamine <=> 5'-Phosphoribosylglycinamide. ATP + 5-Phosphoribosylamine + Glycine <=> ADP + Orthophosphate + 5'-Phosphoribosylglycinamide (R04144, EC 6.3.4.13). Catalysed by phosphoribosylamine---glycine ligase: purD (BN5_0598).
* 5'-Phosphoribosylglycinamide <=> 5'-Phosphoribosyl-N-formylglycinamide. 10-Formyltetrahydrofolate + 5'-Phosphoribosylglycinamide <=> Tetrahydrofolate + 5'-Phosphoribosyl-N-formylglycinamide (R04325, EC 2.1.2.2). Catalysed by phosphoribosylglycinamide formyltransferase 1: purN (BN5_2793).
* 5'-Phosphoribosyl-N-formylglycinamide <=> 2-(Formamido)-N1-(5'-phosphoribosyl)acetamidine. ATP + 5'-Phosphoribosyl-N-formylglycinamide + L-Glutamine + H2O <=> ADP + Orthophosphate + 2-(Formamido)-N1-(5'-phosphoribosyl)acetamidine + L-Glutamate (R04463, EC 6.3.5.3). Catalysed by phosphoribosylformylglycinamidine synthase: purL (BN5_1060).
* 2-(Formamido)-N1-(5'-phosphoribosyl)acetamidine <=> Aminoimidazole ribotide. ATP + 2-(Formamido)-N1-(5'-phosphoribosyl)acetamidine <=> ADP + Orthophosphate + Aminoimidazole ribotide (R04208, EC 6.3.3.1). Catalysed by phosphoribosylformylglycinamidine cyclo-ligase: purM (BN5_2792).
* Aminoimidazole ribotide <=> 5-Carboxyamino-1-(5-phospho-D-ribosyl)imidazole. ATP + Aminoimidazole ribotide + HCO3- <=> ADP + Orthophosphate + 5-Carboxyamino-1-(5-phospho-D-ribosyl)imidazole (R07404, EC 6.3.4.18). Catalysed by 5-(carboxyamino)imidazole ribonucleotide synthase: purK (BN5_0064).
* 5-Carboxyamino-1-(5-phospho-D-ribosyl)imidazole <=> 1-(5-Phospho-D-ribosyl)-5-amino-4-imidazolecarboxylate (R07405, EC 5.4.99.18). Catalysed by 5-(carboxyamino)imidazole ribonucleotide mutase: purE (BN5_0065).
* 1-(5-Phospho-D-ribosyl)-5-amino-4-imidazolecarboxylate <=> 1-(5'-Phosphoribosyl)-5-amino-4-(N-succinocarboxamide)-imidazole. ATP + 1-(5-Phospho-D-ribosyl)-5-amino-4-imidazolecarboxylate + L-Aspartate <=> ADP + Orthophosphate + 1-(5'-Phosphoribosyl)-5-amino-4-(N-succinocarboxamide)-imidazole (R04591, EC 6.3.2.6). Catalysed by phosphoribosylaminoimidazole-succinocarboxamide synthase: purC (BN5_2716).
* 1-(5'-Phosphoribosyl)-5-amino-4-(N-succinocarboxamide)-imidazole <=> 1-(5'-Phosphoribosyl)-5-amino-4-imidazolecarboxamide. 1-(5'-Phosphoribosyl)-5-amino-4-(N-succinocarboxamide)-imidazole <=> Fumarate + 1-(5'-Phosphoribosyl)-5-amino-4-imidazolecarboxamide (R04559, EC 4.3.2.2). Catalysed by adenylosuccinate lyase: purB (BN5_1858).
* 1-(5'-Phosphoribosyl)-5-amino-4-imidazolecarboxamide <=> 1-(5'-Phosphoribosyl)-5-formamido-4-imidazolecarboxamide. 10-Formyltetrahydrofolate + 1-(5'-Phosphoribosyl)-5-amino-4-imidazolecarboxamide <=> Tetrahydrofolate + 1-(5'-Phosphoribosyl)-5-formamido-4-imidazolecarboxamide (R04560, EC 2.1.2.3). Catalysed by phosphoribosylaminoimidazolecarboxamide formyltransferase / IMP cyclohydrolase: purH.
* 5'-Phosphoribosylglycinamide <=> 5'-Phosphoribosyl-N-formylglycinamide. Formate + ATP + 5'-Phosphoribosylglycinamide <=> ADP + Orthophosphate + 5'-Phosphoribosyl-N-formylglycinamide (R06974, EC 6.3.1.21). Catalysed by phosphoribosylglycinamide formyltransferase 2: purT (BN5_1068).
* (2S,3S)-3-Hydroxy-2-methylbutanoyl-CoA <=> 2-Methylacetoacetyl-CoA. (2S,3S)-3-Hydroxy-2-methylbutanoyl-CoA + NAD+ <=> 2-Methylacetoacetyl-CoA + NADH + H+ (R04203, EC 1.1.1.35). Catalysed by 3-hydroxyacyl-CoA dehydrogenase / enoyl-CoA hydratase / 3-hydroxybutyryl-CoA epimerase: BN5_2237; 3-hydroxyacyl-CoA dehydrogenase / enoyl-CoA hydratase / 3-hydroxybutyryl-CoA epimerase / enoyl-CoA isomerase: fadB.
* (2S,3S)-3-Hydroxy-2-methylbutanoyl-CoA <=> 2-Methylbut-2-enoyl-CoA. (2S,3S)-3-Hydroxy-2-methylbutanoyl-CoA <=> 2-Methylbut-2-enoyl-CoA + H2O (R04204, EC 4.2.1.17). Catalysed by 3-hydroxyacyl-CoA dehydrogenase / enoyl-CoA hydratase / 3-hydroxybutyryl-CoA epimerase: BN5_2237; 3-hydroxyacyl-CoA dehydrogenase / enoyl-CoA hydratase / 3-hydroxybutyryl-CoA epimerase / enoyl-CoA isomerase: fadB.
* 2-Octaprenyl-6-methoxy-1,4-benzoquinone <=> 2-Octaprenyl-3-methyl-6-methoxy-1,4-benzoquinone. 2-Octaprenyl-6-methoxy-1,4-benzoquinone + S-Adenosyl-L-methionine <=> 2-Octaprenyl-3-methyl-6-methoxy-1,4-benzoquinone + S-Adenosyl-L-homocysteine (R04990). Catalysed by demethylmenaquinone methyltransferase / 2-methoxy-6-polyprenyl-1,4-benzoquinol methylase: ubiE.
* Ethanol <=> Acetaldehyde. Ethanol + 2 Ferricytochrome c <=> 2 Ferrocytochrome c + Acetaldehyde + 2 H+ (R05198, EC 1.1.2.8). Catalysed by alcohol dehydrogenase (cytochrome c): BN5_2342, BN5_2348.
* 2-Octaprenyl-3-methyl-5-hydroxy-6-methoxy-1,4-benzoquinone <=> Ubiquinone-8. 2-Octaprenyl-3-methyl-5-hydroxy-6-methoxy-1,4-benzoquinone + S-Adenosyl-L-methionine <=> Ubiquinone-8 + S-Adenosyl-L-homocysteine (R05614, EC 2.1.1.64). Catalysed by 2-polyprenyl-6-hydroxyphenyl methylase / 3-demethylubiquinone-9 3-methyltransferase: ubiG1.
* Very-long-chain acyl-CoA <=> Very-long-chain alpha-carboxyacyl-CoA. ATP + Very-long-chain acyl-CoA + HCO3- <=> ADP + Orthophosphate + Very-long-chain alpha-carboxyacyl-CoA (R13256, EC 6.4.1.-). Catalysed by acetyl-CoA/propionyl-CoA/long-chain acyl-CoA carboxylase, biotin carboxylase, biotin carboxyl carrier protein: accC3.
* UDP-glucose <=> D-Glucose 1-phosphate. UTP + D-Glucose 1-phosphate <=> Diphosphate + UDP-glucose (R00289, EC 2.7.7.9). Catalysed by UTP--glucose-1-phosphate uridylyltransferase: galU1 (BN5_2061), galU3 (BN5_2066).
* Enzyme N6-(dihydrolipoyl)lysine + NAD+ <=> Enzyme N6-(lipoyl)lysine + NADH + H+ (R07618, EC 1.8.1.4). Catalysed by dihydrolipoyl dehydrogenase: lpdA.

Other genes on the map:
* glpE (BN5_3775): thiosulfate sulfurtransferase [K02439; EC 2.8.1.1]
* plsX (BN5_1454): Fatty acid/phospholipid synthesis protein plsX [K03621; EC 2.3.1.274]
* aguB (BN5_0258): Nitrilase/cyanide hydratase and apolipoprotein N-acyltransferase [K12251; EC 3.5.1.53]

Modules complete in this genome:
* Cysteine biosynthesis, serine => cysteine (M00021)
* Shikimate pathway, phosphoenolpyruvate + erythrose-4P => chorismate (M00022)
* Tryptophan biosynthesis, chorismate => tryptophan (M00023)
* Phenylalanine biosynthesis, chorismate => phenylpyruvate => phenylalanine (M00024)
* Riboflavin biosynthesis, plants and bacteria, GTP => riboflavin/FMN/FAD (M00125)
* Histidine biosynthesis, PRPP => histidine (M00026)
* Tyrosine biosynthesis, chorismate => arogenate => tyrosine (M00040)
* Ubiquinone biosynthesis, prokaryotes, chorismate (+ polyprenyl-PP) => ubiquinol (M00117)
* Threonine biosynthesis, aspartate => homoserine => threonine (M00018)
* Heme biosynthesis, plants and bacteria, glutamate => heme (M00121)
* Leucine biosynthesis, 2-oxoisovalerate => 2-oxoisocaproate (M00432)
* Siroheme biosynthesis, glutamyl-tRNA => siroheme (M00846)
* dTDP-L-Rha biosynthesis, Glc-1P => dTDP-L-Rha (M00793)

Related pathways:
* Glycolysis / Gluconeogenesis; Citrate cycle (TCA cycle); Pentose phosphate pathway; Ubiquinone and other terpenoid-quinone biosynthesis; Arginine biosynthesis; Purine metabolism; Alanine, aspartate and glutamate metabolism; Glycine, serine and threonine metabolism; Monobactam biosynthesis; Cysteine and methionine metabolism; Valine, leucine and isoleucine degradation; Valine, leucine and isoleucine biosynthesis; Lysine biosynthesis; Carbapenem biosynthesis; Histidine metabolism; Tryptophan metabolism; Phenylalanine, tyrosine and tryptophan biosynthesis; Novobiocin biosynthesis; Phosphonate and phosphinate metabolism; Cyanoamino acid metabolism; Starch and sucrose metabolism; Streptomycin biosynthesis; Polyketide sugar unit biosynthesis; Acarbose and validamycin biosynthesis; Glycerophospholipid metabolism; alpha-Linolenic acid metabolism; Glyoxylate and dicarboxylate metabolism; Butanoate metabolism; Riboflavin metabolism; Pantothenate and CoA biosynthesis; Porphyrin metabolism; Terpenoid backbone biosynthesis; Biosynthesis of various plant secondary metabolites; Biosynthesis of vancomycin group antibiotics
